D-galactose degradation I (Leloir pathway) in an organism or community that the file does not name
Subsystem of Mada85 (Talon-Jost/SynCom), a genome-scale metabolic model of an organism or community that the file does not name. It holds 10 reactions and 4 genes.

- UDP-glucose <-> UDP-galactose in the cytosol. UDPglucose 4-epimerase (EC 5.1.3.2), encoded by gnl_DSMZ_unitig_0_quiver_consensus_771695_770685.
- UDP-N-acetylglucosamine <-> UDP-N-acetyl-D-galactosamine in the cytosol. UDP-N-acetyl-D-glucosamine 4-epimerase (EC 5.1.3.2), encoded by gnl_DSMZ_unitig_0_quiver_consensus_771695_770685 or gnl_DSMZ_unitig_0_quiver_consensus_807045_806146.
- Glucose-1-phosphate <-> D-glucose-6-phosphate in the cytosol. alpha-D-Glucose 1-phosphate 1,6-phosphomutase (EC 5.4.2.2, 2.7.5.1), encoded by gnl_DSMZ_unitig_0_quiver_consensus_2338819_2337404 or gnl_DSMZ_unitig_0_quiver_consensus_2406976_2408379.
- Ribose 1-phosphate <-> ribose-5-phosphate in the cytosol. D-Ribose 1,5-phosphomutase (EC 5.4.2.2, 2.7.5.1), encoded by gnl_DSMZ_unitig_0_quiver_consensus_2338819_2337404 or gnl_DSMZ_unitig_0_quiver_consensus_2406976_2408379.
- D-Glucose <-> beta-D-Glucose in the cytosol. D-glucose 1-epimerase (EC 5.1.3.3), no gene assigned.
- dTDPglucose <-> dTDP-galactose in the cytosol. dTDPglucose 4-epimerase (EC 5.1.3.2), encoded by gnl_DSMZ_unitig_0_quiver_consensus_771695_770685.
- alpha-D-Hexose 1-phosphate <-> alpha-D-Hexose 6-phosphate in the cytosol. alpha-D-Hexose 1-phosphate 1,6-phosphomutase (EC 5.4.2.2, 2.7.5.1), encoded by gnl_DSMZ_unitig_0_quiver_consensus_2338819_2337404 or gnl_DSMZ_unitig_0_quiver_consensus_2406976_2408379.
- beta D-Galactose <-> Galactose in the cytosol. aldose-1-epimerase (EC 5.1.3.3), no gene assigned.
- Glucose-1-phosphate <-> beta-D-Glucose 6-phosphate in the cytosol. alpha-D-glucose 1,6-phosphomutase (EC 5.4.2.2, 2.7.5.1), encoded by gnl_DSMZ_unitig_0_quiver_consensus_2338819_2337404 or gnl_DSMZ_unitig_0_quiver_consensus_2406976_2408379.
- Ribose 1-phosphate <-> alpha-D-Ribose 5-phosphate in the cytosol. D-Ribose 1,5-phosphomutase (EC 5.4.2.2, 2.7.5.1), encoded by gnl_DSMZ_unitig_0_quiver_consensus_2338819_2337404 or gnl_DSMZ_unitig_0_quiver_consensus_2406976_2408379.

Genes: gnl_DSMZ_unitig_0_quiver_consensus_771695_770685, gnl_DSMZ_unitig_0_quiver_consensus_807045_806146, gnl_DSMZ_unitig_0_quiver_consensus_2338819_2337404, gnl_DSMZ_unitig_0_quiver_consensus_2406976_2408379